Starch and sucrose metabolism in Saccharomyces cerevisiae S288C
Subsystem of Model Exported from COBRA Toolbox (hongzhonglu/yeast_GEM_multi_omics_analysis), a genome-scale metabolic model of Saccharomyces cerevisiae S288C. It holds 10 reactions and 23 genes.

1. 1,3-beta-glucan synthase (r_0005)
   UDP-D-glucose -> (1->3)-beta-D-glucan + H+ + UDP  (cytoplasm)
   Genes: (RHO1 [YPR165W] and FKS1 [YLR342W]) or (RHO1 [YPR165W] and GSC2 [YGR032W]) or (RHO1 [YPR165W] and FKS3 [YMR306W])
   Note: MetaNetX ID curated (PR #220)

2. 1,6-beta-glucan synthase (r_0006)
   UDP-D-glucose -> (1->6)-beta-D-glucan + H+ + UDP  (cytoplasm)
   Genes: SKN1 [YGR143W] or KRE6 [YPR159W]

3. alpha,alpha-trehalase (r_0193)
   H2O + trehalose -> 2 D-glucose  (cytoplasm)
   Genes: ATH1 [YPR026W] or NTH2 [YBR001C]

4. alpha,alpha-trehalose-phosphate synthase (UDP-forming) (r_0195)
   D-glucose 6-phosphate + UDP-D-glucose -> alpha,alpha-trehalose 6-phosphate + H+ + UDP  (cytoplasm)
   Genes: (TPS1 [YBR126C] and TPS2 [YDR074W] and TSL1 [YML100W]) or (TPS1 [YBR126C] and TPS2 [YDR074W] and TPS3 [YMR261C])
   Note: MetaNetX ID curated (PR #220)

5. trehalose-phosphatase (r_1051)
   alpha,alpha-trehalose 6-phosphate + H2O -> phosphate + trehalose  (cytoplasm)
   Genes: (TPS1 [YBR126C] and TPS2 [YDR074W] and TSL1 [YML100W]) or (TPS1 [YBR126C] and TPS2 [YDR074W] and TPS3 [YMR261C])

6. alpha,alpha-trehalase (r_0194)
   H2O + trehalose -> 2 D-glucose  (cytoplasm)
   Genes: NTH1 [YDR001C]

7. exo-1,3-beta-glucan glucohydrase (r_0370)
   (1->3)-beta-D-glucan + H2O -> D-glucose  (cytoplasm)
   Genes: EXG2 [YDR261C] or BGL2 [YGR282C] or EXG1 [YLR300W] or DSE4 [YNR067C] or SPR1 [YOR190W]

8. glycogen (starch) synthase (r_0510)
   UDP-D-glucose -> glycogen + H+ + UDP  (cytoplasm)
   Genes: (GSY1 [YFR015C] and GLG2 [YJL137C]) or (GSY1 [YFR015C] and GLG1 [YKR058W]) or (GLG2 [YJL137C] and GSY2 [YLR258W]) or (GLG1 [YKR058W] and GSY2 [YLR258W])
   Note: MetaNetX ID curated (PR #220) | model.S(610,399) curated (PR #222)

9. glucan 1,4-alpha-glucosidase (r_0463)
   glycogen + H2O -> D-glucose  (cytoplasm)
   Genes: GDB1 [YPR184W]

10. alpha-glucosidase (r_4378)
   H2O + 6-O-alpha-D-glucopyranosyl-D-fructofuranose -> D-fructose + D-glucose  (cytoplasm)